A KEGG organism pathway
Organism: Mycolicibacterium sediminis (Prokaryotes > Bacteria > Actinomycetota > Mycolicibacterium) (part 5 of 9)
Genes are placed on KEGG's reference pathway by orthology. The organism may not use every step.

Reaction sequence 67 (genes listed for only part of it):
Step 1: L-Leucine <=> 4-Methyl-2-oxopentanoate. L-Leucine + 2-Oxoglutarate <=> 4-Methyl-2-oxopentanoate + L-Glutamate (R01090, EC 2.6.1.42). Catalysed by branched-chain amino acid aminotransferase: MSEDJ_17050, ilvE.
Step 2: 4-Methyl-2-oxopentanoate + Enzyme N6-(lipoyl)lysine => [Dihydrolipoyllysine-residue (2-methylpropanoyl)transferase] S-(3-methylbutanoyl)dihydrolipoyllysine. 4-Methyl-2-oxopentanoate + Thiamin diphosphate <=> 3-Methyl-1-hydroxybutyl-ThPP + CO2 (R07601, EC 1.2.4.4). Catalysed by 2-oxoisovalerate dehydrogenase E1 component: MSEDJ_35340. Then: 3-Methyl-1-hydroxybutyl-ThPP + Enzyme N6-(lipoyl)lysine <=> [Dihydrolipoyllysine-residue (2-methylpropanoyl)transferase] S-(3-methylbutanoyl)dihydrolipoyllysine + Thiamin diphosphate (R07602, EC 1.2.4.4). Catalysed by 2-oxoisovalerate dehydrogenase E1 component: MSEDJ_35340.
Step 3: [Dihydrolipoyllysine-residue (2-methylpropanoyl)transferase] S-(3-methylbutanoyl)dihydrolipoyllysine <=> 3-Methylbutanoyl-CoA + Enzyme N6-(dihydrolipoyl)lysine. Reaction R04097. No gene is listed for this step.
Step 4: Enzyme N6-(dihydrolipoyl)lysine <=> Enzyme N6-(lipoyl)lysine. Reaction R07618 (lpdA), as in step 6 of reaction sequence 3.
Step 5: From the product of step 3: 3-Methylbutanoyl-CoA <=> 3-Methylcrotonyl-CoA. 3-Methylbutanoyl-CoA + FAD <=> 3-Methylcrotonyl-CoA + FADH2 (R04095, EC 1.3.8.7). Catalysed by acyl-CoA dehydrogenase: MSEDJ_04160, MSEDJ_07340, MSEDJ_14030, MSEDJ_21540, MSEDJ_21760, MSEDJ_28830, MSEDJ_29430, MSEDJ_29530, MSEDJ_44800, acd, MSEDJ_50760, MSEDJ_50850, MSEDJ_58250.
Step 6: 3-Methylcrotonyl-CoA <=> 3-Methylglutaconyl-CoA. ATP + 3-Methylcrotonyl-CoA + HCO3- <=> ADP + Orthophosphate + 3-Methylglutaconyl-CoA (R04138, EC 6.4.1.4). Catalysed by 3-methylcrotonyl-CoA carboxylase alpha subunit: MSEDJ_49790; 3-methylcrotonyl-CoA carboxylase beta subunit: MSEDJ_49800.
Step 7: 3-Methylglutaconyl-CoA <=> (S)-3-Hydroxy-3-methylglutaryl-CoA. Reaction R02085. No gene is listed for this step.
Step 8: (S)-3-Hydroxy-3-methylglutaryl-CoA <=> Acetoacetate. (S)-3-Hydroxy-3-methylglutaryl-CoA <=> Acetyl-CoA + Acetoacetate (R01360, EC 4.1.3.4). Catalysed by hydroxymethylglutaryl-CoA lyase: MSEDJ_29450.

Reaction sequence 68:
Step 1: Chorismate <=> Anthranilate. Chorismate + Ammonia <=> Anthranilate + Pyruvate + H2O (R00985, EC 4.1.3.27). Catalysed by anthranilate synthase component I: trpE (MSEDJ_39070). Alternatively: Chorismate + L-Glutamine <=> Anthranilate + Pyruvate + L-Glutamate (R00986, EC 4.1.3.27). Catalysed by anthranilate synthase component I: trpE.
Step 2: Anthranilate <=> N-(5-Phospho-D-ribosyl)anthranilate. N-(5-Phospho-D-ribosyl)anthranilate + Diphosphate <=> Anthranilate + 5-Phospho-alpha-D-ribose 1-diphosphate (R01073, EC 2.4.2.18). Catalysed by anthranilate phosphoribosyltransferase: trpD (MSEDJ_46580).
Step 3: N-(5-Phospho-D-ribosyl)anthranilate <=> 1-(2-Carboxyphenylamino)-1-deoxy-D-ribulose 5-phosphate (R03509, EC 5.3.1.24). Catalysed by phosphoribosyl isomerase A: priA_2.
Step 4: 1-(2-Carboxyphenylamino)-1-deoxy-D-ribulose 5-phosphate <=> Indoleglycerol phosphate. 1-(2-Carboxyphenylamino)-1-deoxy-D-ribulose 5-phosphate <=> Indoleglycerol phosphate + CO2 + H2O (R03508, EC 4.1.1.48). Catalysed by indole-3-glycerol phosphate synthase: trpC (MSEDJ_39090).
Step 5: Indoleglycerol phosphate <=> L-Tryptophan. L-Serine + Indoleglycerol phosphate <=> L-Tryptophan + D-Glyceraldehyde 3-phosphate + H2O (R02722, EC 4.2.1.20). Catalysed by tryptophan synthase alpha chain: trpA (MSEDJ_39110); tryptophan synthase beta chain: trpB (MSEDJ_39100).

Reaction sequence 69:
Step 1: L-Glutamine <=> Carbamoyl phosphate. Reaction R00575 (carB, carA), as in step 2 of reaction sequence 26.
Step 2: Carbamoyl phosphate <=> N-Carbamoyl-L-aspartate. Carbamoyl phosphate + L-Aspartate <=> Orthophosphate + N-Carbamoyl-L-aspartate (R01397, EC 2.1.3.2). Catalysed by aspartate carbamoyltransferase catalytic subunit: pyrB (MSEDJ_37470).
Step 3: N-Carbamoyl-L-aspartate <=> (S)-Dihydroorotate. (S)-Dihydroorotate + H2O <=> N-Carbamoyl-L-aspartate (R01993, EC 3.5.2.3). Catalysed by dihydroorotase: pyrC (MSEDJ_37480).
Step 4: (S)-Dihydroorotate <=> Orotate. (S)-Dihydroorotate + Quinone <=> Orotate + Hydroquinone (R01868, EC 1.3.5.2). Catalysed by dihydroorotate dehydrogenase: pyrD (MSEDJ_45990).
Step 5: Orotate + 5-Phospho-alpha-D-ribose 1-diphosphate <=> Orotidine 5'-phosphate. Orotidine 5'-phosphate + Diphosphate <=> Orotate + 5-Phospho-alpha-D-ribose 1-diphosphate (R01870, EC 2.4.2.10). Catalysed by orotate phosphoribosyltransferase: pyrE (MSEDJ_07540).
Step 6: Orotidine 5'-phosphate <=> UMP. Orotidine 5'-phosphate <=> UMP + CO2 (R00965, EC 4.1.1.23). Catalysed by orotidine-5'-phosphate decarboxylase: pyrF (MSEDJ_37520).

Reaction sequence 70:
Step 1: 5-Amino-6-(1-D-ribitylamino)uracil <=> 5-Amino-5-(4-hydroxybenzyl)-6-(D-ribitylimino)-5,6-dihydrouracil. 5-Amino-6-(1-D-ribitylamino)uracil + L-Tyrosine + S-Adenosyl-L-methionine <=> 5-Amino-5-(4-hydroxybenzyl)-6-(D-ribitylimino)-5,6-dihydrouracil + Iminoglycine + L-Methionine + 5'-Deoxyadenosine (R12161, EC 2.5.1.147). Catalysed by FO synthase: fbiC (MSEDJ_54070).
Step 2: 5-Amino-5-(4-hydroxybenzyl)-6-(D-ribitylimino)-5,6-dihydrouracil <=> 7,8-Didemethyl-8-hydroxy-5-deazariboflavin. 5-Amino-5-(4-hydroxybenzyl)-6-(D-ribitylimino)-5,6-dihydrouracil + S-Adenosyl-L-methionine <=> 7,8-Didemethyl-8-hydroxy-5-deazariboflavin + Ammonia + L-Methionine + 5'-Deoxyadenosine (R12162, EC 4.3.1.32). Catalysed by FO synthase: fbiC.
Step 3: New starting compound: (2S)-2-Phospholactate <=> (2S)-Lactyl-2-diphospho-5'-guanosine. (2S)-2-Phospholactate + GTP <=> (2S)-Lactyl-2-diphospho-5'-guanosine + Diphosphate (R09397, EC 2.7.7.68). Catalysed by 2-phospho-L-lactate/phosphoenolpyruvate guanylyltransferase: cofC (MSEDJ_33470).
Step 4: (2S)-Lactyl-2-diphospho-5'-guanosine + 7,8-Didemethyl-8-hydroxy-5-deazariboflavin <=> Coenzyme F420-0. 7,8-Didemethyl-8-hydroxy-5-deazariboflavin + (2S)-Lactyl-2-diphospho-5'-guanosine <=> Coenzyme F420-0 + GMP (R09398, EC 2.7.8.28). Catalysed by LPPG:FO 2-phospho-L-lactate transferase: cofD (MSEDJ_27370).
Step 5: Coenzyme F420-0 <=> Coenzyme F420-1. Coenzyme F420-0 + GTP + L-Glutamate <=> Coenzyme F420-1 + GDP + Orthophosphate (R09399, EC 6.3.2.31). Catalysed by dehydro coenzyme F420 reductase / coenzyme F420-0:L-glutamate ligase / coenzyme F420-1:gamma-L-glutamate ligase: fbiB (MSEDJ_27360).
Step 6: Coenzyme F420-1 <=> Coenzyme F420. Coenzyme F420-1 + GTP + L-Glutamate <=> Coenzyme F420 + GDP + Orthophosphate (R09400, EC 6.3.2.34). Catalysed by dehydro coenzyme F420 reductase / coenzyme F420-0:L-glutamate ligase / coenzyme F420-1:gamma-L-glutamate ligase: fbiB.

Reaction sequence 71 (genes listed for only part of it):
Step 1: Sulfur-carrier protein <=> Adenylyl-[sulfur-carrier protein]. Reaction R07459. No gene is listed for this step.
Step 2: Adenylyl-[sulfur-carrier protein] <=> Thiocarboxy-[sulfur-carrier protein]. Reaction R07461. No gene is listed for this step.
Step 3: New starting compound: Glycine <=> Iminoglycine. Glycine + Oxygen <=> Iminoglycine + Hydrogen peroxide (R07463, EC 1.4.3.19). Catalysed by glycine oxidase: thiO (MSEDJ_18880).
Step 4: 1-Deoxy-D-xylulose 5-phosphate + Iminoglycine + Thiocarboxy-[sulfur-carrier protein] <=> 2-[(2R,5Z)-2-Carboxy-4-methylthiazol-5(2H)-ylidene]ethyl phosphate. 1-Deoxy-D-xylulose 5-phosphate + Iminoglycine + Thiocarboxy-[sulfur-carrier protein] <=> 2-[(2R,5Z)-2-Carboxy-4-methylthiazol-5(2H)-ylidene]ethyl phosphate + Sulfur-carrier protein + 2 H2O (R10247, EC 2.8.1.10). Catalysed by thiazole synthase: thiG (MSEDJ_18900).
Step 5: 2-[(2R,5Z)-2-Carboxy-4-methylthiazol-5(2H)-ylidene]ethyl phosphate <=> 2-(2-Carboxy-4-methylthiazol-5-yl)ethyl phosphate. Reaction R09977. No gene is listed for this step.
Step 6: New starting compound: Aminoimidazole ribotide <=> 4-Amino-2-methyl-5-(phosphooxymethyl)pyrimidine. Aminoimidazole ribotide + S-Adenosyl-L-methionine <=> 4-Amino-2-methyl-5-(phosphooxymethyl)pyrimidine + 5'-Deoxyadenosine + L-Methionine + Formate + CO (R03472, EC 4.1.99.17). Catalysed by phosphomethylpyrimidine synthase: thiC (MSEDJ_19140).
Step 7: 4-Amino-2-methyl-5-(phosphooxymethyl)pyrimidine <=> 4-Amino-5-hydroxymethyl-2-methylpyrimidine diphosphate. ATP + 4-Amino-2-methyl-5-(phosphooxymethyl)pyrimidine <=> ADP + 4-Amino-5-hydroxymethyl-2-methylpyrimidine diphosphate (R04509, EC 2.7.4.7). Catalysed by hydroxymethylpyrimidine/phosphomethylpyrimidine kinase: thiD (MSEDJ_19130).
Step 8: 4-Amino-5-hydroxymethyl-2-methylpyrimidine diphosphate + 2-(2-Carboxy-4-methylthiazol-5-yl)ethyl phosphate <=> Thiamin monophosphate. 4-Amino-5-hydroxymethyl-2-methylpyrimidine diphosphate + 2-(2-Carboxy-4-methylthiazol-5-yl)ethyl phosphate <=> Thiamin monophosphate + Diphosphate + CO2 (R10712, EC 2.5.1.3). Catalysed by thiamine-phosphate pyrophosphorylase: thiE (MSEDJ_18870).
Step 9: Thiamin monophosphate <=> Thiamin diphosphate. ATP + Thiamin monophosphate <=> ADP + Thiamin diphosphate (R00617, EC 2.7.4.16). Catalysed by thiamine-monophosphate kinase: thiL (MSEDJ_33530).

Reaction sequence 72 (genes listed for only part of it):
Step 1: Oxaloacetate + Propanoyl-CoA <=> 2-Methylcitrate. Reaction R00931. No gene is listed for this step.
Step 2: 2-Methylcitrate <=> 2-Methyl-trans-aconitate. Reaction R11263. No gene is listed for this step.
Step 3: 2-Methyl-trans-aconitate <=> (Z)-But-2-ene-1,2,3-tricarboxylate. Reaction R11264. No gene is listed for this step.
Step 4: (Z)-But-2-ene-1,2,3-tricarboxylate <=> (2S,3R)-3-Hydroxybutane-1,2,3-tricarboxylate. (2S,3R)-3-Hydroxybutane-1,2,3-tricarboxylate <=> (Z)-But-2-ene-1,2,3-tricarboxylate + H2O (R04425, EC 4.2.1.99). Catalysed by aconitate hydratase A / 2-methylisocitrate dehydratase: acnA.
Step 5: (2S,3R)-3-Hydroxybutane-1,2,3-tricarboxylate <=> Succinate. (2S,3R)-3-Hydroxybutane-1,2,3-tricarboxylate <=> Pyruvate + Succinate (R00409, EC 4.1.3.30). Catalysed by isocitrate/methylisocitrate lyase: aceA_1, aceA_2.
Step 6: Succinate <=> Fumarate. Reaction R02164 (sdhA_1, sdhA_2, MSEDJ_16420, sdhB, sdhC, MSEDJ_26140), as in step 8 of reaction sequence 3.
Step 7: Fumarate <=> (S)-Malate. Reaction R01082 (fumC_1, fumC_2), as in step 9 of reaction sequence 3.
Step 8: (S)-Malate <=> Oxaloacetate. Reaction R00342 (mdh), as in step 10 of reaction sequence 3. Alternatively: Reaction R00361 (mqo), as in step 10 of reaction sequence 3.

Reaction sequence 73:
Step 1: L-Valine <=> 3-Methyl-2-oxobutanoic acid. Reaction R01214 (MSEDJ_17050, ilvE), as in step 5 of reaction sequence 7.
Step 2: 3-Methyl-2-oxobutanoic acid <=> 2-Dehydropantoate. 5,10-Methylenetetrahydrofolate + 3-Methyl-2-oxobutanoic acid + H2O <=> Tetrahydrofolate + 2-Dehydropantoate (R01226, EC 2.1.2.11). Catalysed by 3-methyl-2-oxobutanoate hydroxymethyltransferase: panB (MSEDJ_46990).
Step 3: 2-Dehydropantoate <=> (R)-Pantoate. (R)-Pantoate + NADP+ <=> 2-Dehydropantoate + NADPH + H+ (R02472, EC 1.1.1.169). Catalysed by 2-dehydropantoate 2-reductase: MSEDJ_37140.
Step 4: New starting compound: L-Aspartate <=> beta-Alanine. L-Aspartate <=> beta-Alanine + CO2 (R00489, EC 4.1.1.15). Catalysed by glutamate decarboxylase: MSEDJ_24880.
Step 5: (R)-Pantoate + beta-Alanine <=> Pantothenate. ATP + (R)-Pantoate + beta-Alanine <=> AMP + Diphosphate + Pantothenate (R02473, EC 6.3.2.1). Catalysed by pantoate--beta-alanine ligase: panC (MSEDJ_02960).

Reaction sequence 74 (genes listed for only part of it):
Step 1: D-Glucose 1-phosphate <=> ADP-glucose. Reaction R00948 (glgC), as in step 3 of reaction sequence 48.
Step 2: ADP-glucose <=> Amylose. Reaction R02421. No gene is listed for this step.
Step 3: Amylose <=> Starch. Reaction R02110 (glgB, MSEDJ_32720), as in step 5 of reaction sequence 48.
Step 4: Starch <=> Maltodextrin. Starch + n H2O <=> (n+1) Maltodextrin (R11261, EC 3.2.1.68). Catalysed by isoamylase: glgX_1 (MSEDJ_07420), glgX_2 (MSEDJ_38780).
Step 5: Maltodextrin <=> 1-alpha-D-[(1->4)-alpha-D-Glucosyl](n-1)-alpha-D-glucopyranoside (R01824, EC 5.4.99.15). Catalysed by (1->4)-alpha-D-glucan 1-alpha-D-glucosylmutase: treY (MSEDJ_38770).
Step 6: 1-alpha-D-[(1->4)-alpha-D-Glucosyl](n-1)-alpha-D-glucopyranoside <=> alpha,alpha-Trehalose. 1-alpha-D-[(1->4)-alpha-D-Glucosyl](n-1)-alpha-D-glucopyranoside + H2O <=> alpha,alpha-Trehalose + Maltodextrin (R11256, EC 3.2.1.141). Catalysed by maltooligosyltrehalose trehalohydrolase: treZ (MSEDJ_38760).

Reaction sequence 75 (genes listed for only part of it):
Step 1: GTP <=> (8S)-3',8-Cyclo-7,8-dihydroguanosine 5'-triphosphate. GTP + S-Adenosyl-L-methionine + Reduced acceptor <=> (8S)-3',8-Cyclo-7,8-dihydroguanosine 5'-triphosphate + 5'-Deoxyadenosine + L-Methionine + Acceptor (R09394, EC 4.1.99.22). Catalysed by GTP 3',8-cyclase: moaA (MSEDJ_60090).
Step 2: (8S)-3',8-Cyclo-7,8-dihydroguanosine 5'-triphosphate <=> Precursor Z. (8S)-3',8-Cyclo-7,8-dihydroguanosine 5'-triphosphate + H2O <=> Precursor Z + Diphosphate (R11372, EC 4.6.1.17). Catalysed by cyclic pyranopterin monophosphate synthase: moaC (MSEDJ_60140).
Step 3: Precursor Z <=> Molybdopterin. Precursor Z + 2 Thiocarboxy-[sulfur-carrier protein] <=> Molybdopterin + 2 Sulfur-carrier protein (R09395, EC 2.8.1.12). Catalysed by molybdopterin synthase catalytic subunit: moaE (MSEDJ_60120).
Step 4: Molybdopterin <=> Adenylated molybdopterin. Reaction R09726. No gene is listed for this step.
Step 5: Adenylated molybdopterin <=> Molybdoenzyme molybdenum cofactor. Adenylated molybdopterin + Molybdate <=> Molybdoenzyme molybdenum cofactor + AMP + H2O (R09735, EC 2.10.1.1). Catalysed by molybdopterin molybdotransferase: MSEDJ_19490, MSEDJ_58100.

Reaction sequence 76 (genes listed for only part of it):
Step 1: Betaine <=> N,N-Dimethylglycine. Reaction R13016. No gene is listed for this step.
Step 2: N,N-Dimethylglycine <=> Sarcosine. N,N-Dimethylglycine + Tetrahydrofolate + Oxygen <=> Sarcosine + 5,10-Methylenetetrahydrofolate + Hydrogen peroxide (R01564, EC 1.5.3.10). Catalysed by dimethylglycine oxidase: MSEDJ_08720.
Step 3: Sarcosine <=> Glycine. Sarcosine + H2O + Oxygen <=> Glycine + Formaldehyde + Hydrogen peroxide (R00610, EC 1.5.3.1). Catalysed by sarcosine oxidase: solA_1 (MSEDJ_08730), solA_2 (MSEDJ_25680).
Step 4: Glycine <=> L-Serine. 5,10-Methylenetetrahydrofolate + Glycine + H2O <=> Tetrahydrofolate + L-Serine (R00945, EC 2.1.2.1). Catalysed by glycine hydroxymethyltransferase: glyA (MSEDJ_55120).
Step 5: L-Serine <=> Pyruvate. L-Serine <=> Pyruvate + Ammonia (R00220, EC 4.3.1.17, 4.3.1.19). Catalysed by L-serine dehydratase: sdaA (MSEDJ_21450); threonine dehydratase: ilvA (MSEDJ_38740), MSEDJ_42820.

Reaction sequence 77 (genes listed for only part of it):
Step 1: L-Lysine <=> Cadaverine. Reaction R00462. No gene is listed for this step.
Step 2: Cadaverine <=> 5-Aminopentanal. Reaction R12214. No gene is listed for this step.
Step 3: 5-Aminopentanal <=> 5-Aminopentanoate. 5-Aminopentanal + NAD+ + H2O <=> 5-Aminopentanoate + NADH + H+ (R12215, EC 1.2.1.19). Catalysed by aminobutyraldehyde dehydrogenase: MSEDJ_15840.
Step 4: 5-Aminopentanoate <=> 5-Oxopentanoate. 5-Aminopentanoate + 2-Oxoglutarate <=> 5-Oxopentanoate + L-Glutamate (R02274, EC 2.6.1.48). Catalysed by 4-aminobutyrate aminotransferase / (S)-3-amino-2-methylpropionate transaminase / 5-aminovalerate transaminase: gabT.
Step 5: 5-Oxopentanoate <=> Glutarate. 5-Oxopentanoate + NAD+ + H2O <=> Glutarate + NADH + H+ (R02401, EC 1.2.1.20). Catalysed by succinate-semialdehyde dehydrogenase / glutarate-semialdehyde dehydrogenase: MSEDJ_15620, MSEDJ_15670, MSEDJ_15890, MSEDJ_26040, MSEDJ_43280, MSEDJ_58490, gabD2_2.
Step 6: Glutarate + 2-Oxoglutarate <=> (S)-2-Hydroxyglutarate + Succinate. Reaction R12216. No gene is listed for this step.
Step 7: (S)-2-Hydroxyglutarate <=> 2-Oxoglutarate. (S)-2-Hydroxyglutarate + Quinone <=> 2-Oxoglutarate + Hydroquinone (R12217, EC 1.1.5.13). Catalysed by (S)-2-hydroxyglutarate dehydrogenase: MSEDJ_03130.

Reaction sequence 78:
Step 1: Chorismate <=> Prephenate (R01715, EC 5.4.99.5). Catalysed by chorismate mutase: MSEDJ_58470, MSEDJ_58530.
Step 2: Prephenate <=> Phenylpyruvate. Prephenate <=> Phenylpyruvate + H2O + CO2 (R01373, EC 4.2.1.51). Catalysed by prephenate dehydratase: pheA (MSEDJ_06620).
Step 3: Phenylpyruvate <=> L-Phenylalanine. L-Phenylalanine + 2-Oxoglutarate <=> Phenylpyruvate + L-Glutamate (R00694, EC 2.6.1.9). Catalysed by histidinol-phosphate aminotransferase: pat, hisC.

Reaction sequence 79:
Step 1: Chorismate <=> Prephenate. Reaction R01715 (MSEDJ_58470, MSEDJ_58530), as in step 1 of reaction sequence 78.
Step 2: Prephenate <=> 3-(4-Hydroxyphenyl)pyruvate. Prephenate + NAD+ <=> 3-(4-Hydroxyphenyl)pyruvate + CO2 + NADH + H+ (R01728, EC 1.3.1.12). Catalysed by prephenate dehydrogenase: MSEDJ_05860.
Step 3: 3-(4-Hydroxyphenyl)pyruvate <=> L-Tyrosine. L-Tyrosine + 2-Oxoglutarate <=> 3-(4-Hydroxyphenyl)pyruvate + L-Glutamate (R00734, EC 2.6.1.9). Catalysed by histidinol-phosphate aminotransferase: pat, hisC.

Reaction sequence 80 (genes listed for only part of it):
Step 1: Tetrahydrofolate <=> 5,10-Methylenetetrahydrofolate. Reaction R00945 (glyA), as in step 4 of reaction sequence 76.
Step 2: 5,10-Methylenetetrahydrofolate <=> 5,10-Methenyltetrahydrofolate. 5,10-Methylenetetrahydrofolate + NADP+ <=> 5,10-Methenyltetrahydrofolate + NADPH (R01220, EC 1.5.1.5). Catalysed by methylenetetrahydrofolate dehydrogenase (NADP+) / methenyltetrahydrofolate cyclohydrolase: folD (MSEDJ_25480).
Step 3: 5,10-Methenyltetrahydrofolate <=> 10-Formyltetrahydrofolate. 5,10-Methenyltetrahydrofolate + H2O <=> 10-Formyltetrahydrofolate + H+ (R01655, EC 3.5.4.9). Catalysed by methylenetetrahydrofolate dehydrogenase (NADP+) / methenyltetrahydrofolate cyclohydrolase: folD.
Step 4: 10-Formyltetrahydrofolate <=> Tetrahydrofolate. Reaction R00943. No gene is listed for this step.

Reaction sequence 81 (genes listed for only part of it):
Step 1: Pyruvate <=> (R)-2-Methylmalate. Reaction R07399. No gene is listed for this step.
Step 2: (R)-2-Methylmalate <=> 2-Methylmaleate. (R)-2-Methylmalate <=> 2-Methylmaleate + H2O (R03896, EC 4.2.1.35). Catalysed by 3-isopropylmalate/(R)-2-methylmalate dehydratase large subunit: leuC; 3-isopropylmalate/(R)-2-methylmalate dehydratase small subunit: leuD.
Step 3: 2-Methylmaleate <=> D-erythro-3-Methylmalate. 2-Methylmaleate + H2O <=> D-erythro-3-Methylmalate (R03898, EC 4.2.1.35). Catalysed by 3-isopropylmalate/(R)-2-methylmalate dehydratase large subunit: leuC; 3-isopropylmalate/(R)-2-methylmalate dehydratase small subunit: leuD.
Step 4: D-erythro-3-Methylmalate <=> 2-Oxobutanoate. 2-Oxobutanoate + CO2 + NADH + H+ <=> D-erythro-3-Methylmalate + NAD+ (R00994, EC 1.1.1.85). Catalysed by 3-isopropylmalate dehydrogenase: leuB, MSEDJ_40990.

Reaction sequence 82 (genes listed for only part of it):
Step 1: 5-(2-Hydroxyethyl)-4-methylthiazole <=> 4-Methyl-5-(2-phosphooxyethyl)thiazole. Reaction R04448. No gene is listed for this step.
Step 2: New starting compound: 4-Amino-5-hydroxymethyl-2-methylpyrimidine <=> 4-Amino-2-methyl-5-(phosphooxymethyl)pyrimidine. ATP + 4-Amino-5-hydroxymethyl-2-methylpyrimidine <=> ADP + 4-Amino-2-methyl-5-(phosphooxymethyl)pyrimidine (R03471, EC 2.7.1.49). Catalysed by hydroxymethylpyrimidine/phosphomethylpyrimidine kinase: thiD.
Step 3: 4-Amino-2-methyl-5-(phosphooxymethyl)pyrimidine <=> 4-Amino-5-hydroxymethyl-2-methylpyrimidine diphosphate. Reaction R04509 (thiD), as in step 7 of reaction sequence 71.
Step 4: 4-Amino-5-hydroxymethyl-2-methylpyrimidine diphosphate + 4-Methyl-5-(2-phosphooxyethyl)thiazole <=> Thiamin monophosphate. 4-Amino-5-hydroxymethyl-2-methylpyrimidine diphosphate + 4-Methyl-5-(2-phosphooxyethyl)thiazole <=> Diphosphate + Thiamin monophosphate (R03223, EC 2.5.1.3). Catalysed by thiamine-phosphate pyrophosphorylase: thiE.

Reaction sequence 83 (genes listed for only part of it):
Step 1: Putrescine <=> N-Acetylputrescine. Reaction R01156. No gene is listed for this step.
Step 2: N-Acetylputrescine <=> N4-Acetylaminobutanal. N-Acetylputrescine + H2O + Oxygen <=> N4-Acetylaminobutanal + Ammonia + Hydrogen peroxide (R04025, EC 1.4.3.4). Catalysed by monoamine oxidase: MSEDJ_05520, MSEDJ_21740, MSEDJ_29100.
Step 3: N4-Acetylaminobutanal <=> 4-Acetamidobutanoate. N4-Acetylaminobutanal + NAD+ + H2O <=> 4-Acetamidobutanoate + NADH + H+ (R05050, EC 1.2.1.3). Catalysed by aldehyde dehydrogenase (NAD+): MSEDJ_01130, MSEDJ_12400, MSEDJ_13960, MSEDJ_16030, MSEDJ_22740, MSEDJ_26840, MSEDJ_34410, MSEDJ_50350.
Step 4: 4-Acetamidobutanoate <=> 4-Aminobutanoate. Reaction R01987. No gene is listed for this step.

Reaction sequence 84:
Step 1: Starch <=> D-Glucose 1-phosphate. Starch + Orthophosphate <=> Amylose + D-Glucose 1-phosphate (R02111, EC 2.4.1.1). Catalysed by glycogen phosphorylase: MSEDJ_47460, MSEDJ_51780; 4-alpha-glucanotransferase: malQ_1 (MSEDJ_09220), malQ_2 (MSEDJ_41560).
Step 2: D-Glucose 1-phosphate <=> D-Glucose 6-phosphate (R08639, EC 5.4.2.2). Catalysed by phosphoglucomutase: pgm.

Reaction sequence 85 (genes listed for only part of it):
Step 1: Lycopene <=> gamma-Carotene (R05341, EC 5.5.1.19). Catalysed by lycopene beta-cyclase: MSEDJ_10720.
Step 2: gamma-Carotene <=> beta-Carotene (R03824, EC 5.5.1.19). Catalysed by lycopene beta-cyclase: MSEDJ_10720.
Step 3: beta-Carotene => beta-Cryptoxanthin. Reaction R07558. No gene is listed for this step.
Step 4: beta-Cryptoxanthin => Zeaxanthin. Reaction R07559. No gene is listed for this step.

Further reactions:
- (25R)-3alpha,7alpha,12alpha-Trihydroxy-5beta-cholestan-26-oyl-CoA <=> (25S)-3alpha,7alpha,12alpha-Trihydroxy-5beta-cholestan-26-oyl-CoA (R08734, EC 5.1.99.4). Catalysed by alpha-methylacyl-CoA racemase: MSEDJ_00290, MSEDJ_54580.
- (25R)-3alpha,7alpha-Dihydroxy-5beta-cholestanoyl-CoA <=> (25S)-3alpha,7alpha-Dihydroxy-5beta-cholestanoyl-CoA (R08739, EC 5.1.99.4). Catalysed by alpha-methylacyl-CoA racemase: MSEDJ_00290, MSEDJ_54580.
- Obtusifoliol <=> 4alpha-Methyl-5alpha-ergosta-8,14,24(28)-trien-3beta-ol. Obtusifoliol + 3 [Reduced NADPH---hemoprotein reductase] + 3 Oxygen <=> 4alpha-Methyl-5alpha-ergosta-8,14,24(28)-trien-3beta-ol + Formate + 3 [Oxidized NADPH---hemoprotein reductase] + 4 H2O (R05731, EC 1.14.14.154). Catalysed by sterol 14alpha-demethylase: MSEDJ_01170.
- 3-Hydroxypropionyl-CoA <=> Propenoyl-CoA. 3-Hydroxypropionyl-CoA <=> Propenoyl-CoA + H2O (R03045, EC 4.2.1.17). Catalysed by enoyl-CoA hydratase: echA17, MSEDJ_38260, MSEDJ_49750, MSEDJ_55370; 3-hydroxyacyl-CoA dehydrogenase / enoyl-CoA hydratase / 3-hydroxybutyryl-CoA epimerase: MSEDJ_00200.
- Propenoyl-CoA <=> Propanoyl-CoA. Propanoyl-CoA + NADP+ <=> Propenoyl-CoA + NADPH + H+ (R00919, EC 1.3.1.-). Catalysed by acrylyl-CoA reductase (NADPH): MSEDJ_29520.
- 2-Methylfumaryl-CoA <=> 3-Methylfumaryl-CoA (R09283, EC 5.4.1.3). Catalysed by 2-methylfumaryl-CoA isomerase: MSEDJ_34070.
- Lanosterol <=> 4,4-Dimethyl-5alpha-cholesta-8,14,24-trien-3beta-ol. Lanosterol + 3 [Reduced NADPH---hemoprotein reductase] + 3 Oxygen <=> 4,4-Dimethyl-5alpha-cholesta-8,14,24-trien-3beta-ol + Formate + 3 [Oxidized NADPH---hemoprotein reductase] + 4 H2O (R05640, EC 1.14.14.154). Catalysed by sterol 14alpha-demethylase: MSEDJ_01170.
- 2-Hydroxymuconate <=> gamma-Oxalocrotonate (R03966, EC 5.3.2.6). Catalysed by 4-oxalocrotonate tautomerase: MSEDJ_28900.
- 2-Hydroxy-5-methyl-cis,cis-muconate <=> 2-Oxo-5-methyl-cis-muconate (R05389, EC 5.3.2.6). Catalysed by 4-oxalocrotonate tautomerase: MSEDJ_28900.
- OPC8-CoA <=> trans-2-Enoyl-OPC8-CoA. OPC8-CoA + FAD <=> trans-2-Enoyl-OPC8-CoA + FADH2 (R07888, EC 1.3.3.6). Catalysed by acyl-CoA oxidase: MSEDJ_47910.
- 3-Oxo-OPC8-CoA <=> OPC6-CoA. OPC6-CoA + Acetyl-CoA <=> CoA + 3-Oxo-OPC8-CoA (R07891, EC 2.3.1.16). Catalysed by acetyl-CoA acyltransferase: MSEDJ_02120, fadA6, MSEDJ_37180, MSEDJ_50810, MSEDJ_54660, ltp1.
- OPC6-CoA <=> trans-2-Enoyl-OPC6-CoA. OPC6-CoA + FAD <=> trans-2-Enoyl-OPC6-CoA + FADH2 (R07892, EC 1.3.3.6). Catalysed by acyl-CoA oxidase: MSEDJ_47910.
- 3-Oxo-OPC6-CoA <=> OPC4-CoA. OPC4-CoA + Acetyl-CoA <=> CoA + 3-Oxo-OPC6-CoA (R07895, EC 2.3.1.16). Catalysed by acetyl-CoA acyltransferase: MSEDJ_02120, fadA6, MSEDJ_37180, MSEDJ_50810, MSEDJ_54660, ltp1.
- OPC4-CoA <=> trans-2-Enoyl-OPC4-CoA. OPC4-CoA + FAD <=> trans-2-Enoyl-OPC4-CoA + FADH2 (R07896, EC 1.3.3.6). Catalysed by acyl-CoA oxidase: MSEDJ_47910.
- 3-Oxo-OPC4-CoA <=> (+)-7-Isojasmonic acid CoA. (+)-7-Isojasmonic acid CoA + Acetyl-CoA <=> CoA + 3-Oxo-OPC4-CoA (R07899, EC 2.3.1.16). Catalysed by acetyl-CoA acyltransferase: MSEDJ_02120, fadA6, MSEDJ_37180, MSEDJ_50810, MSEDJ_54660, ltp1.
- (2S)-Ethylmalonyl-CoA <=> (2R)-Ethylmalonyl-CoA (R09979, EC 5.1.99.1). Catalysed by methylmalonyl-CoA/ethylmalonyl-CoA epimerase: mce.
- 2-Oxoglutarate <=> L-Glutamate. L-Glutamate + NADP+ + H2O <=> 2-Oxoglutarate + Ammonia + NADPH + H+ (R00248, EC 1.4.1.13). Catalysed by glutamate synthase (NADPH) large chain: MSEDJ_07060, MSEDJ_39150; glutamate synthase (NADPH) small chain: gltD (MSEDJ_07050), MSEDJ_39160.
- D-Erythrose 4-phosphate + Glycerone phosphate <=> Sedoheptulose 1,7-bisphosphate. Sedoheptulose 1,7-bisphosphate <=> Glycerone phosphate + D-Erythrose 4-phosphate (R01829, EC 4.1.2.13). Catalysed by fructose-bisphosphate aldolase, class II: MSEDJ_06940, MSEDJ_10450, MSEDJ_10750, fbaA.
- 5'-Methylthioadenosine <=> S-Methyl-5-thio-D-ribose 1-phosphate. 5'-Methylthioadenosine + Orthophosphate <=> Adenine + S-Methyl-5-thio-D-ribose 1-phosphate (R01402, EC 2.4.2.28). Catalysed by 5'-methylthioadenosine phosphorylase: mtnP (MSEDJ_20650); purine-nucleoside/S-methyl-5'-thioadenosine phosphorylase / adenosine deaminase: MSEDJ_46220.
- Cobalt-sirohydrochlorin <=> Cobalt-factor III. Cobalt-sirohydrochlorin + S-Adenosyl-L-methionine <=> Cobalt-factor III + S-Adenosyl-L-homocysteine (R05808, EC 2.1.1.151). Catalysed by precorrin-2 C20-methyltransferase / precorrin-3B C17-methyltransferase: MSEDJ_45390.
- Cobalt-precorrin 4 <=> Cobalt-precorrin 5A. Cobalt-precorrin 4 + S-Adenosyl-L-methionine <=> Cobalt-precorrin 5A + S-Adenosyl-L-homocysteine (R05810, EC 2.1.1.271). Catalysed by precorrin-4/cobalt-precorrin-4 C11-methyltransferase: cobM.
- Cobalt-precorrin 6 <=> Cobalt-dihydro-precorrin 6. Cobalt-precorrin 6 + NADH + H+ <=> Cobalt-dihydro-precorrin 6 + NAD+ (R05812, EC 1.3.1.106). Catalysed by precorrin-6A/cobalt-precorrin-6A reductase: cobK.
- Cobalt-dihydro-precorrin 6 <=> Cobalt-precorrin 7. Cobalt-dihydro-precorrin 6 + S-Adenosyl-L-methionine <=> Cobalt-precorrin 7 + S-Adenosyl-L-homocysteine + CO2 (R07774, EC 2.1.1.196). Catalysed by precorrin-6B C5,15-methyltransferase / cobalt-precorrin-6B C5,C15-methyltransferase: cobL.
- Cobalt-precorrin 7 <=> Cobalt-precorrin 8. Cobalt-precorrin 7 + S-Adenosyl-L-methionine <=> Cobalt-precorrin 8 + S-Adenosyl-L-homocysteine (R07775, EC 2.1.1.289). Catalysed by precorrin-6B C5,15-methyltransferase / cobalt-precorrin-6B C5,C15-methyltransferase: cobL.
- Cobalt-precorrin 8 <=> Cobyrinate (R05814, EC 5.4.99.60). Catalysed by precorrin-8X/cobalt-precorrin-8 methylmutase: cobH.
- Cobyrinate <=> Cob(II)yrinate a,c diamide. Cobyrinate + 2 L-Glutamine + 2 ATP + 2 H2O <=> Cob(II)yrinate a,c diamide + 2 L-Glutamate + 2 ADP + 2 Orthophosphate (R05815, EC 6.3.5.11). Catalysed by cobyrinic acid a,c-diamide synthase: cobB_1.
- trans-Anhydromevalonate 5-phosphate <=> Isopentenyl phosphate. trans-Anhydromevalonate 5-phosphate <=> Isopentenyl phosphate + CO2 (R12895, EC 4.1.1.126). Catalysed by flavin prenyltransferase: MSEDJ_11690, ubiX (MSEDJ_39580).
- 5-Methylphenazine-1-carboxylate <=> Pyocyanine. 5-Methylphenazine-1-carboxylate + NADH + Oxygen <=> Pyocyanine + NAD+ + CO2 + H2O (R11346, EC 1.14.13.218). Catalysed by 5-methylphenazine-1-carboxylate 1-monooxygenase: MSEDJ_44470.
- Dolichyl phosphate D-mannose + [Protein]-L-serine <=> (Man)1 (Ser/Thr)1. Dolichyl phosphate D-mannose + [Protein]-L-serine <=> Dolichyl phosphate + G13027 (R07620, EC 2.4.1.109). Catalysed by dolichyl-phosphate-mannose-protein mannosyltransferase: MSEDJ_57460.
- Glutaryl-CoA <=> Crotonoyl-CoA. Glutaryl-CoA + Electron-transferring flavoprotein <=> Crotonoyl-CoA + Reduced electron-transferring flavoprotein + CO2 (R02488, EC 1.3.8.6). Catalysed by glutaryl-CoA dehydrogenase: MSEDJ_35330.
- L-2-Aminoadipate 6-semialdehyde <=> L-2-Aminoadipate (R13037). Catalysed by L-aminoadipate-semialdehyde dehydrogenase: MSEDJ_26910.
- D-Glycerate <=> 2-Phospho-D-glycerate. D-Glycerate + ATP <=> 2-Phospho-D-glycerate + ADP (R08572, EC 2.7.1.165). Catalysed by glycerate 2-kinase: MSEDJ_46710.
- 2-Phosphoglycolate <=> Glycolate. 2-Phosphoglycolate + H2O <=> Glycolate + Orthophosphate (R01334, EC 3.1.3.18). Catalysed by phosphoglycolate phosphatase: MSEDJ_47070.
- Glycolate + Oxygen <=> Glyoxylate + Hydrogen peroxide (R00475, EC 1.1.3.15). Catalysed by glycolate dehydrogenase FAD-linked subunit: MSEDJ_53040.
- Malonyl-[acp] methyl ester <=> 3-Ketoglutaryl-[acp] methyl ester. Malonyl-[acp] methyl ester + Malonyl-[acyl-carrier protein] <=> 3-Ketoglutaryl-[acp] methyl ester + CO2 + Acyl-carrier protein (R10115, EC 2.3.1.179). Catalysed by 3-oxoacyl-[acyl-carrier-protein] synthase II: fabF.
- 3-Ketoglutaryl-[acp] methyl ester <=> 3-Hydroxyglutaryl-[acp] methyl ester. 3-Ketoglutaryl-[acp] methyl ester + NADPH + H+ <=> 3-Hydroxyglutaryl-[acp] methyl ester + NADP+ (R10116, EC 1.1.1.100). Catalysed by 3-oxoacyl-[acyl-carrier protein] reductase: MSEDJ_05450, MSEDJ_10130, MSEDJ_14120, MSEDJ_15950, fabG4, MSEDJ_25850, MSEDJ_29920, fabG_3, fabG_4, fabG_6, MSEDJ_50840.
- Glutaryl-[acp] methyl ester <=> 3-Ketopimeloyl-[acp] methyl ester. Glutaryl-[acp] methyl ester + Malonyl-[acyl-carrier protein] <=> 3-Ketopimeloyl-[acp] methyl ester + CO2 + Acyl-carrier protein (R10119, EC 2.3.1.179). Catalysed by 3-oxoacyl-[acyl-carrier-protein] synthase II: fabF.
- 3-Ketopimeloyl-[acp] methyl ester <=> 3-Hydroxypimeloyl-[acp] methyl ester. 3-Ketopimeloyl-[acp] methyl ester + NADPH + H+ <=> 3-Hydroxypimeloyl-[acp] methyl ester + NADP+ (R10120, EC 1.1.1.100). Catalysed by 3-oxoacyl-[acyl-carrier protein] reductase: MSEDJ_05450, MSEDJ_10130, MSEDJ_14120, MSEDJ_15950, fabG4, MSEDJ_25850, MSEDJ_29920, fabG_3, fabG_4, fabG_6, MSEDJ_50840.
- D-Ribulose 1-phosphate <=> Glycerone phosphate. D-Ribulose 1-phosphate <=> Glycerone phosphate + Glycolaldehyde (R12696, EC 4.1.2.17). Catalysed by L-fuculose-phosphate aldolase: fucA_1 (MSEDJ_09110), fucA_2 (MSEDJ_10600).
- 4-Hydroxy-3-polyprenylbenzoate <=> 2-Polyprenylphenol. 2-Polyprenylphenol + CO2 <=> 4-Hydroxy-3-polyprenylbenzoate (R04985, EC 4.1.1.98). Catalysed by 4-hydroxy-3-polyprenylbenzoate decarboxylase: MSEDJ_39600; flavin prenyltransferase: MSEDJ_11690, ubiX.

The pathway described above: Metabolic pathways - Mycolicibacterium sediminis
KEGG pathway msei01100
